GCA_025147325.1 (dienerlab/2026_strain_course): PWY1ZNC-1
Organism: an organism or community that the file does not name
4 reactions and 3 genes.

- ATP + Sulfate <=> PPi + APS in the cytosol. ATP:sulfate adenylyltransferase (EC 2.7.7.4), encoded by CP102262_1_1675 and CP102262_1_1676. KEGG R00529; MetaNetX MNXR104240.
- ATP + APS => H+ + ADP + 3-phosphoadenylylsulfate in the cytosol. ATP:adenylylsulfate 3'-phosphotransferase (EC 2.7.1.25), encoded by CP102262_1_1674. KEGG R00509; MetaNetX MNXR95159.
- ATP + Selenate => H+ + PPi + Adenylylselenate in the cytosol. ATP:selenate adenylyltransferase (EC 2.7.7.4), encoded by CP102262_1_1675 and CP102262_1_1676. KEGG R04929; MetaNetX MNXR109227.
- ATP + Adenylylselenate => H+ + ADP + 3'-Phosphoadenylylselenate in the cytosol. ATP:adenylylsulfate 3'-phosphotransferase (EC 2.7.1.25), encoded by CP102262_1_1674. KEGG R04928; MetaNetX MNXR109226.

Genes: CP102262_1_1674, CP102262_1_1675, CP102262_1_1676